sulfoquinovose degradation VI in an organism or community that the file does not name
Subsystem of C_beijerinckii_13821 (DriesClose/Validation-PaRMMoSaHN), a genome-scale metabolic model of an organism or community that the file does not name. It holds 3 reactions and 5 genes.

- 6-deoxy-6-sulfo-D-glucopyranose ⇌ 6-deoxy-6-sulfo-D-fructofuranose in the cytosol. sulfoquinovose isomerase (EC 5.3.1.31), no gene assigned.
- ATP + 6-deoxy-6-sulfo-D-fructofuranose → H+ + ADP + 6-deoxy-1-O-phosphonato-6-sulfonato-D-fructofuranose in the cytosol. sulfofructose kinase (EC 2.7.1.184), encoded by EGBHEG_07870 or EGBHEG_08335 or EGBHEG_25865.
- 6-deoxy-1-O-phosphonato-6-sulfonato-D-fructofuranose → Glycerone-phosphate + 2-Hydroxy-3-oxopropane-1-sulfonate in the cytosol. sulfofructosephosphate aldolase (EC 4.1.2.57), encoded by EGBHEG_00765 or EGBHEG_04750.